model (SysBioChalmers/EnzymeConstrained_humanModels): Glycosphingolipid biosynthesis-lacto and neolacto series
Organism: Homo sapiens
39 reactions and 25 genes.

1. Lactosylceramide 1, 3-N-Acetyl-Beta-D-Glucosaminyltransferase, EC 2.4.1.206
   LacCer pool + UDP-N-acetylglucosamine -> H+ + lc3Cer + UDP  (cytosol)
   Genes: B3GNT5

2. Glucosaminylgalactosylglucosylceramide Beta-Galactosyltransferase, EC 2.4.1.86
   lc3Cer + UDP-galactose -> H+ + lc4Cer + UDP  (cytosol)
   Genes: B3GALT2 or B3GALT1 or B3GALT5

3. Galactoside 2-Alpha-L-Fucosyltransferase, EC 2.4.1.69
   GDP-L-fucose + lc4Cer -> GDP + H+ + IV2Fuc-Lc4Cer  (cytosol)
   Genes: FUT1 or FUT2

4. HMR 0867, EC 2.4.1.40
   IV2Fuc-Lc4Cer + UDP-N-acetyl-D-galactosamine -> H+ + type I A glycolipid + UDP  (cytosol)
   Genes: ABO

5. 3-Galactosyl-N-Acetylglucosaminide 4-Alpha-L-Fucosyltransferase, EC 2.4.1.65
   GDP-L-fucose + type I A glycolipid -> fucacgalfucgalacglcgalgluside heparan sulfate + GDP + H+  (cytosol)
   Genes: FUT5 or FUT6 or FUT3

6. Fucosylgalactoside 3-Alpha-Galactosyltransferase, EC 2.4.1.37
   IV2Fuc-Lc4Cer + UDP-galactose -> H+ + type I B glycolipid + UDP  (cytosol)
   Genes: ABO

7. 3-Galactosyl-N-Acetylglucosaminide 4-Alpha-L-Fucosyltransferase, EC 2.4.1.65
   G00040 + GDP + H+ <-> GDP-L-fucose + type I B glycolipid  (cytosol)
   Genes: FUT5 or FUT6 or FUT3

8. HMR_0866, EC 2.4.1.69
   G00038 + GDP-L-fucose -> GDP + type I B glycolipid  (cytosol)
   Genes: FUT1 or FUT2

9. 4-Galactosyl-N-Acetylglucosaminide 3-Alpha-L-Fucosyltransferase, EC 2.4.1.152, 2.4.1.-
   GDP-L-fucose + sialyl-3-paragloboside -> GDP + H+ + IV3NeuAc,III3Fuc-nLc4Cer  (cytosol)
   Genes: FUT9 or FUT7 or FUT4

10. HMR_0883, EC 2.4.1.69
   GDP-L-fucose + paragloboside -> GDP + IV2Fuc-nLc4Cer  (cytosol)
   Genes: FUT1 or FUT2

11. HMR_0884, EC 2.4.1.40
   IV2Fuc-nLc4Cer + UDP-N-acetyl-D-galactosamine -> type II A antigen + UDP  (cytosol)
   Genes: ABO

12. HMR_0885, EC 2.4.1.-
   type II A antigen + UDP-galactose -> G00057 + UDP  (cytosol)

13. HMR_0886, EC 2.4.1.69
   G00057 + GDP-L-fucose -> GDP + type III H glycolipid  (cytosol)
   Genes: FUT1 or FUT2

14. HMR_0887, EC 2.4.1.40
   type III H glycolipid + UDP-N-acetyl-D-galactosamine -> H+ + type III A glycolipid + UDP  (cytosol)
   Genes: ABO

15. HMR_0893, EC 2.4.1.152, 2.4.1.65, 2.4.1.-
   GDP-L-fucose + nLc8Cer -> G00084 + GDP  (cytosol)
   Genes: FUT5 or FUT6 or FUT3 or FUT9 or FUT4

16. HMR_0894, EC 2.4.1.152, 2.4.1.65, 2.4.1.-
   G00084 + GDP-L-fucose -> G00085 + GDP  (cytosol)
   Genes: FUT5 or FUT6 or FUT3 or FUT9 or FUT4

17. HMR_0895, EC 2.4.1.152, 2.4.1.65, 2.4.1.-
   G00085 + GDP-L-fucose -> G00086 + GDP  (cytosol)
   Genes: FUT5 or FUT6 or FUT3 or FUT9 or FUT4

18. HMR_0898, EC 2.4.1.69
   GDP-L-fucose + nLc6Cer -> GDP + H+ + VI2Fuc-nLc6  (cytosol)
   Genes: FUT1 or FUT2

19. HMR_0899, EC 2.4.1.152, 2.4.1.65, 2.4.1.-
   GDP-L-fucose + VI2Fuc-nLc6 -> G00081 + GDP  (cytosol)
   Genes: FUT5 or FUT6 or FUT3 or FUT9 or FUT4

20. HMR_0900, EC 2.4.1.152, 2.4.1.65, 2.4.1.-
   G00081 + GDP-L-fucose -> G00082 + GDP  (cytosol)
   Genes: FUT5 or FUT6 or FUT3 or FUT9 or FUT4

21. HMR_0901, EC 2.4.1.37
   UDP-galactose + VI2Fuc-nLc6 -> G00083 + H+ + UDP  (cytosol)
   Genes: ABO

22. HMR_0902, EC 2.4.1.40
   UDP-N-acetyl-D-galactosamine + VI2Fuc-nLc6 -> G00072 + UDP  (cytosol)
   Genes: ABO

23. HMR_0903, EC 2.4.1.-
   G00072 + UDP-galactose -> G00073 + UDP  (cytosol)

24. HMR_0904, EC 2.4.1.69
   G00073 + GDP-L-fucose -> G00074 + GDP  (cytosol)
   Genes: FUT1 or FUT2

25. HMR_0905, EC 2.4.1.40
   G00074 + UDP-N-acetyl-D-galactosamine -> type IIIAb + UDP  (cytosol)
   Genes: ABO

26. Galactoside 2-Alpha-L-Fucosyltransferase, EC 2.4.1.69
   GDP-L-fucose + iso-nLc8Cer -> GDP + monofucosyllactoisooctaosylceramide  (cytosol)
   Genes: FUT1 or FUT2

27. Galactoside 2-Alpha-L-Fucosyltransferase, EC 2.4.1.69
   GDP-L-fucose + monofucosyllactoisooctaosylceramide -> G00079 + GDP  (cytosol)
   Genes: FUT1 or FUT2

28. 4-Galactosyl-N-Acetylglucosaminide 3-Alpha-L-Fucosyltransferase, EC 2.4.1.152, 2.4.1.65, 2.4.1.-
   GDP-L-fucose + nLc6Cer -> GDP + H+ + III3Fuc-nLc6Cer  (cytosol)
   Genes: FUT5 or FUT6 or FUT3 or FUT9 or FUT4

29. HMR_0865, EC 2.4.1.87
   lc4Cer + UDP-galactose -> G00038 + UDP  (cytosol)
   Genes: GBGT1

30. HMR 0875, EC 2.4.1.-
   lc3Cer + UDP-galactose -> H+ + paragloboside + UDP  (cytosol)
   Genes: B4GALT1 or B4GALT2 or B4GALT4 or B4GALT3

31. Neolactotetraosylceramide Alpha-2, 3-Sialyltransferase, EC 2.4.99.10
   CMP-N-acetylneuraminate + paragloboside -> CMP + H+ + sialyl-3-paragloboside  (cytosol)
   Genes: ST3GAL6

32. Alpha-N-Acetylneuraminate Alpha-2, 8-Sialyltransferase, EC 2.4.99.8
   CMP-N-acetylneuraminate + sialyl-3-paragloboside -> 3,8-LD1 + CMP + H+  (cytosol)
   Genes: ST8SIA1

33. N-Acetyllactosaminide Beta-1, 3-N-Acetylglucosaminyltransferase, EC 2.4.1.149, 2.4.1.-
   paragloboside + UDP-N-acetylglucosamine -> H+ + nLc5Cer + UDP  (cytosol)
   Genes: B3GNT2 or B4GAT1 or B3GNT4 or B3GNT3

34. HMR 0890, EC 2.4.1.-
   nLc5Cer + UDP-galactose -> H+ + nLc6Cer + UDP  (cytosol)
   Genes: B4GALT1 or B4GALT2 or B4GALT4 or B4GALT3

35. HMR_0891, EC 2.4.1.149, 2.4.1.-
   nLc6Cer + UDP-N-acetylglucosamine -> H+ + nLc7Cer + UDP  (cytosol)
   Genes: B3GNT2 or B4GAT1 or B3GNT4 or B3GNT3

36. HMR_0892, EC 2.4.1.-
   nLc7Cer + UDP-galactose -> H+ + nLc8Cer + UDP  (cytosol)
   Genes: B3GNT3

37. HMR 0906, EC 2.4.1.150
   nLc6Cer + UDP-N-acetylglucosamine -> G00077 + H+ + UDP  (cytosol)
   Genes: GCNT2

38. HMR 0910, EC 2.4.99.10
   CMP-N-acetylneuraminate + nLc6Cer -> CMP + H+ + VI3NeuAc-nLc6Cer  (cytosol)
   Genes: ST3GAL6

39. UDP-Alpha-D-Galactose:Sphingosine 1-Beta-Galactosyltransferase, EC 2.4.1.23
   sphingosine + UDP-galactose <-> H+ + psychosine + UDP  (cytosol)